# Cardiolipin Biosynthesis CL(20:2(11Z,14Z)/14:0/22:5(7Z,10Z,13Z,16Z,19Z)/22:5(4Z,7Z,10Z,13Z,16Z)) (SMP0220593, PW222286)

Organism: Homo sapiens
Category: Metabolite Pathway / Metabolic

## Reactions among these elements
1. Dihydroxyacetone phosphate + NADH => Glycerol 3-phosphate + NAD; catalyst: Glycerol-3-phosphate dehydrogenase [NAD(+)], cytoplasmic (GPD1)
2. Eicosadienoyl-CoA + Glycerol 3-phosphate => Coenzyme A + LysoPA(20:2(11Z,14Z)/0:0); catalyst: Glycerol-3-phosphate acyltransferase (GPAM)

## Proteins
Glycerol-3-phosphate dehydrogenase [NAD(+)], cytoplasmic (GPD1, P21695); 1-Acyl-sn-glycerol-3-phosphate acyltransferase epsilon (AGPAT5, Q9NUQ2); Phosphatidate cytidylyltransferase 2 (CDS2, O95674); CDP-diacylglycerol--glycerol-3-phosphate 3-phosphatidyltransferase, mitochondrial (PGS1, Q32NB8); Phosphatidylglycerophosphatase and protein-tyrosine phosphatase 1 (PTPMT1, Q8WUK0); Cardiolipin synthase (CRLS1, Q9UJA2); Glycerol-3-phosphate acyltransferase

## Genes in the diagram
GPAM

## Metabolites
CDP-DG(22:5(7Z,10Z,13Z,16Z,19Z)/22:5(4Z,7Z,10Z,13Z,16Z)); Coenzyme A; Cytidine monophosphate; Cytidine triphosphate; Dihydroxyacetone phosphate; Eicosadienoyl-CoA; Glycerol 3-phosphate; Hydrogen Ion; LysoPA(20:2(11Z,14Z)/0:0); NAD; NADH; PA(20:2(11Z,14Z)/14:0); PG(16:0/16:0); Phosphate; Pyrophosphate; Tetradecanoyl-CoA ; Water

## Summary
Cardiolipin (CL) is an important component of the inner mitochondrial membrane where it constitutes about 20% of the total lipid composition. It is essential for the optimal function of numerous enzymes that are involved in mitochondrial energy metabolism (Wikipedia). Cardiolipin biosynthesis occurs mainly in the mitochondria, but there also exists an alternative synthesis route for CDP-diacylglycerol that takes place in the endoplasmic reticulum. This second route may supplement this pathway. All membrane-localized enzymes are coloured dark green in the image. First, dihydroxyacetone phosphate (or glycerone phosphate) from glycolysis is used by the cytosolic enzyme glycerol-3-phosphate dehydrogenase [NAD(+)] to synthesize sn-glycerol 3-phosphate. Second, the mitochondrial outer membrane enzyme glycerol-3-phosphate acyltransferase esterifies an acyl-group to the sn-1 position of sn-glycerol 3-phosphate to form 1-acyl-sn-glycerol 3-phosphate (lysophosphatidic acid or LPA). Third, the enzyme 1-acyl-sn-glycerol-3-phosphate acyltransferase converts LPA into phosphatidic acid (PA or 1,2-diacyl-sn-glycerol 3-phosphate) by esterifying an acyl-group to the sn-2 position of the glycerol backbone. PA is then transferred to the inner mitochondrial membrane to continue cardiolipin synthesis. Fourth, magnesium-dependent phosphatidate cytidylyltransferase catalyzes the conversion of PA into CDP-diacylglycerol. Fifth, CDP-diacylglycerol--glycerol-3-phosphate 3-phosphatidyltransferase synthesizes phosphatidylglycerophosphate (PGP). Sixth, phosphatidylglycerophosphatase and protein-tyrosine phosphatase dephosphorylates PGP to form phosphatidylglycerol (PG). Last, cardiolipin synthase catalyzes the synthesis of cardiolipin by transferring a phosphatidyl group from a second CDP-diacylglycerol to PG. It requires a divalent metal cation cofactor.

## References
PMID 16678169, PMID 21173190, PMID 22409430, PMID 18238778, PMID 16460752, PMID 24549054, PMID 7772607, PMID 14702039, PMID 17974005